One subsystem of EMBL GEMs Sneathia sanguinegens CCUG41628, a genome-scale metabolic model of Sneathia sanguinegens CCUG41628: 10 reactions and 4 genes.
The model file names no subsystems; reactions are grouped by the subsystem or pathway that their identifiers have in BiGG, VMH, KEGG or MetaCyc, so a group may be only a fragment of its pathway.

1. Murein L,D-endopeptidase (murein3px3p) (periplasm)
   H2O + Two disacharide linked murein units, tripeptide crosslinked tripeptide (A2pm->A2pm) (middle of chain) => Two linked disacharide tripeptide murein units (uncrosslinked, middle of chain)  (periplasm)
   Genes: sppA or WP_083497781.1

2. Murein lytic transglycosylase (murein3p3p) (periplasm)
   Two linked disacharide tripeptide murein units (uncrosslinked, middle of chain) => 2 N-Acetyl-D-glucosamine(anhydrous)N-Acetylmuramyl-tripeptide  (periplasm)

3. GlcNAc-anhMurNAc tripeptide transport in via proton symport (periplasm)
   N-Acetyl-D-glucosamine(anhydrous)N-Acetylmuramyl-tripeptide [periplasm] + H+ [periplasm] => N-Acetyl-D-glucosamine(anhydrous)N-Acetylmuramyl-tripeptide [cytosol] + H+ [cytosol]

4. N-Acetyl-D-glucosamine(anhydrous)N-Acetylmuramyl-tripeptide amidase
   N-Acetyl-D-glucosamine(anhydrous)N-Acetylmuramyl-tripeptide + H2O => L-alanine-D-glutamate-meso-2,6-diaminoheptanedioate + N-Acetyl-D-glucosamine(anhydrous)N-Acetylmuramic acid  (cytosol)
   Genes: WP_066729666.1

5. L-alanyl-gamma-D-glutamyl-meso-diaminopimelate hydrolase
   L-alanine-D-glutamate-meso-2,6-diaminoheptanedioate + H2O => Meso-2,6-Diaminoheptanedioate + L-alanine-D-glutamate  (cytosol)

6. L-alanyl-gamma-glutamate epimerase, EC 5.1.1.20
   L-alanine-D-glutamate <=> L-alanine-L-glutamate  (cytosol)

7. L-alanyl-gamma-L-glutamate peptidase, EC 3.4.13.18
   L-alanine-L-glutamate + H2O => L-Alanine + L-Glutamate  (cytosol)
   Genes: WP_066728036.1

8. N-Acetyl-D-glucosamine(anhydrous)N-Acetylmuramyl beta -1,4-N-acetylglucosaminidase
   N-Acetyl-D-glucosamine(anhydrous)N-Acetylmuramic acid + H2O => N-Acetyl-D-glucosamine + 1,6-anhydrous-N-Acetylmuramate  (cytosol)

9. N-acetylglucosamine kinase, EC 2.7.1.59
   N-Acetyl-D-glucosamine + ATP => N-Acetyl-D-glucosamine 6-phosphate + ADP + H+  (cytosol)

10. 1,6-anhydrous-N-Acetylmuramate kinase
   1,6-anhydrous-N-Acetylmuramate + ATP + H2O => N-acetylmuramate 6-phosphate + ADP + H+  (cytosol)

Genes: WP_066729666.1, WP_066728036.1, sppA, WP_083497781.1

Subsystem: Murein Recycling